211110.3 (emmamglass/PATHGENN): Purine metabolism
Organism: Streptococcus agalactiae NEM316
87 reactions and 96 genes.
The model file names no subsystems; reactions are grouped by the subsystem or pathway that their identifiers have in BiGG, VMH, KEGG or MetaCyc, so a group may be only a fragment of its pathway.
The model names genes by KEGG entries, such as san:gbs1794. These are probably homologs, not this organism's own genes.

1. Deoxyadenosine 5'-Triphosphate:Dna Deoxynucleotidyltransferase (Dna-Directed) (rxn05816_c), EC 2.7.7.7
   PPi => dATP  (cytosol)
   Genes: san:gbs1794 or sag:SAG0002 or san:gbs1625 or san:gbs1312 or sag:SAG0389 or sag:SAG0828 or rrs:RoseRS_1899 or ote:Oter_4573 or sag:SAG1911 or rbar:AWN76_001780 or sag:SAG0787 or epo:Epro_0972 or sag:SAG0939

2. Dadp Phosphotransferase (rxn31847_c), EC 2.7.4.6
   ATP + dADP <=> ADP + dATP  (cytosol)
   Genes: san:ndk

3. 2'-Deoxyadenosine 5'-Triphosphate:Oxydized-Thioredoxin 2'-Oxidoreductase (rxn05232_c), EC 1.17.4.2
   ATP + trdrd <=> H2O + dATP + trdox  (cytosol)
   Genes: cst:CLOST_2257

4. dATP:pyruvate 2-O-phosphotransferase (rxn35439_c), EC 2.7.1.40
   Phosphoenolpyruvate + H+ + dADP <=> Pyruvate + dATP  (cytosol)
   Genes: san:gbs0931

5. GTP:pyruvate 2-O-phosphotransferase (rxn35442_c), EC 2.7.1.40
   GDP + Phosphoenolpyruvate + H+ <=> Pyruvate + GTP  (cytosol)
   Genes: san:gbs0931

6. dATP:pyruvate O2-phosphotransferase (rxn35430_c), EC 2.7.1.40
   Phosphoenolpyruvate + H+ + dGDP <=> Pyruvate + dGTP  (cytosol)
   Genes: san:gbs0931

7. Dgdp Phosphotransferase (rxn33383_c), EC 2.7.4.6
   ATP + dGDP <=> ADP + dGTP  (cytosol)
   Genes: san:ndk

8. 2'-Deoxyguanosine 5'-triphosphate diphosphohydrolase (rxn32974_c), EC 3.6.1.-, 3.6.1.19
   H2O + dGTP => PPi + 2 H+ + dGMP  (cytosol)
   Genes: ntr:B0W44_04475 or sag:SAG1599

9. Dgmp Phosphotransferase (rxn32939_c), EC 2.7.4.12, 2.7.4.8
   dGMP + ATP + H+ <=> dGDP + ADP  (cytosol)
   Genes: sag:SAG0313

10. 2'-Deoxyguanosine 5'-diphosphate:oxidized-thioredoxin (rxn30429_c), EC 1.17.4.1
   GDP + trdrd <=> H2O + dGDP + trdox  (cytosol)
   Genes: san:gbs0453 or san:gbs0837 or abi:Aboo_1160 or sag:SAG0818 or san:gbs0455 or jpo:G7058_09485

11. 2'-Deoxyadenosine 5'-diphosphate:oxidized-thioredoxin (rxn30428_c), EC 1.17.4.1
   ADP + trdrd <=> dADP + H2O + trdox  (cytosol)
   Genes: san:gbs0453 or san:gbs0837 or abi:Aboo_1160 or sag:SAG0818 or san:gbs0455 or jpo:G7058_09485

12. Atp:Damp Phosphotransferase (rxn32473_c), EC 2.7.4.11, 2.7.4.3
   ATP + H+ + dAMP <=> ADP + dADP  (cytosol)
   Genes: sag:SAG0079

13. 2'-Deoxyguanosine 5'-Triphosphate:Oxydized-Thioredoxin 2'-Oxidoreductase (rxn05234_c), EC 1.17.4.2
   GTP + trdrd <=> H2O + dGTP + trdox  (cytosol)
   Genes: cst:CLOST_2257

14. 2'-Deoxyguanosine 5'-monophosphate phosphohydrolase (rxn32378_c), EC 3.1.3.5
   H2O + dGMP => Phosphate + Deoxyguanosine  (cytosol)
   Genes: san:gbs1403 or llm:llmg_0192 or bih:BIP78_1623 or paee:R70331_06225

15. Deoxyguanosine 5'-Triphosphate:Dna Deoxynucleotidyltransferase (Dna-Directed) (rxn05817_c), EC 2.7.7.7
   PPi => dGTP  (cytosol)
   Genes: san:gbs1794 or sag:SAG0002 or san:gbs1625 or san:gbs1312 or sag:SAG0389 or sag:SAG0828 or rrs:RoseRS_1899 or ote:Oter_4573 or sag:SAG1911 or rbar:AWN76_001780 or sag:SAG0787 or epo:Epro_0972 or sag:SAG0939

16. Polyribonucleotide:Phosphate Guanylyltransferase (rxn05844_c), EC 2.7.7.8
   Phosphate => GDP  (cytosol)
   Genes: sdq:SDSE167_0266 or san:pnpA or cso:CLS_37830

17. Polyribonucleotide:Phosphate Adenylyltransferase (rxn05842_c), EC 2.7.7.8
   Phosphate => ADP  (cytosol)
   Genes: sdq:SDSE167_0266 or san:pnpA or cso:CLS_37830

18. Adenylate Cyclase, Nucleus (rxn35429_c), EC 4.6.1.1
   ATP => cAMP + PPi + H+  (cytosol)
   Genes: dfl:DFE_0830 or moc:BB934_28650 or arp:NIES39_E02730 or ter:Tery_3412 or mtun:MTUNDRAET4_3141 or rga:RGR602_CH00817 or lfs:HFV01_24045 or bof:FQV39_14950 or aba:Acid345_2395

19. Guanylate Cyclase, Nucleus (rxn35443_c), EC 4.6.1.1, 4.6.1.2
   GTP => cGMP + PPi + H+  (cytosol)
   Genes: dfl:DFE_0830 or moc:BB934_28650 or arp:NIES39_E02730 or ter:Tery_3412 or mtun:MTUNDRAET4_3141 or rga:RGR602_CH00817 or lfs:HFV01_24045 or bof:FQV39_14950 or aba:Acid345_2395

20. Phosphoribosylaminoimidazole-Succinocarboxamide Synthetase (rxn37546_c), EC 6.3.2.6
   5'-Phosphoribosyl-4-carboxy-5-aminoimidazole + ATP + L-Aspartate => SAICAR + ADP + Phosphate + 2 H+  (cytosol)
   Genes: san:gbs0023

21. 6-N-(1,2-Dicarboxyethyl)Amp Amp-Lyase (rxn35698_c), EC 4.3.2.2
   SAICAR <=> Fumarate + AICAR  (cytosol)
   Genes: san:gbs0047

22. 6-N-(1,2-dicarboxyethyl)AMP AMP-lyase (rxn27708_c), EC 4.3.2.2
   Adenylosuccinate <=> AMP + Fumarate  (cytosol)
   Genes: san:gbs0047

23. 10-Formyltetrahydrofolate:5'-phosphoribosyl-5-amino-4- (rxn27692_c), EC 2.1.2.3
   10-Formyltetrahydrofolate + AICAR <=> Tetrahydrofolate + FAICAR  (cytosol)
   Genes: sag:SAG0030

24. Phosphoribosylglycinamide Formyltransferase (rxn32750_c), EC 2.1.2.2
   10-Formyltetrahydrofolate + GAR <=> H+ + Tetrahydrofolate + N-Formyl-GAR  (cytosol)
   Genes: san:gbs0027

25. Phosphoribosylformylglycinamidine Synthase (rxn32174_c), EC 6.3.5.3
   L-Glutamine + N-Formyl-GAR + H2O + ATP => 5'-Phosphoribosylformylglycinamidine + ADP + Phosphate + L-Glutamate + H+  (cytosol)
   Genes: san:gbs0024

26. Phosphoribosylformylglycinamidine Cyclo-Ligase (rxn32851_c), EC 6.3.3.1
   ATP + 5'-Phosphoribosylformylglycinamidine <=> ADP + Phosphate + H+ + AIR  (cytosol)
   Genes: san:gbs0026 or bpro:PMF13cell1_05378

27. 5-Amino-1-(5-Phospho-D-Ribosyl)Imidazole:Carbon-Dioxide Ligase (Adp-Forming) (rxn05114_c), EC 6.3.4.18
   H2CO3 + AIR + ATP => 5-phosphoribosyl-5-carboxyaminoimidazole + ADP + Phosphate + 2 H+  (cytosol)
   Genes: san:gbs0044

28. IMP 1,2-hydrolase (decyclizing) (rxn30710_c), EC 2.1.2.3, 3.5.4.10
   FAICAR => IMP + H2O  (cytosol)
   Genes: sag:SAG0030

29. ADENYLOSUCCINATE-SYNTHASE-RXN (rxn27686_c), EC 6.3.4.4
   L-Aspartate + GTP + IMP => Adenylosuccinate + Phosphate + GDP + 2 H+  (cytosol)
   Genes: sag:SAG1818

30. IMP dehydrogenase (rxn27944_c), EC 1.1.1.205
   H2O + NAD + IMP <=> XMP + NADH + H+  (cytosol)
   Genes: mvu:Metvu_1243 or sag:SAG2159 or acf:AciM339_0729

31. Xanthosine 5'-Phosphate Phosphohydrolase (rxn33762_c), EC 3.1.3.5
   H2O + XMP => Phosphate + Xanthosine  (cytosol)
   Genes: san:gbs1403 or llm:llmg_0192 or bih:BIP78_1623 or paee:R70331_06225

32. RXN0-363 (rxn32246_c), EC 3.2.2.1, 3.2.2.8
   H2O + Xanthosine <=> D-Ribose + XAN  (cytosol)
   Genes: sag:SAG0528

33. Xanthosine:Orthophosphate Ribosyltransferase (rxn33382_c), EC 2.4.2.-, 2.4.2.1
   XAN + Ribose 1-phosphate => Xanthosine + Phosphate  (cytosol)
   Genes: san:gbs1253 or sag:SAG1178

34. Xmp:Pyrophosphate Phosphoribosyltransferase (rxn33365_c), EC 2.4.2.22, 2.4.2.8
   PRPP + XAN => PPi + H+ + XMP  (cytosol)
   Genes: sag:SAG1086 or sag:SAG0015 or jep:BW721_03230

35. Gmp Synthetase (rxn27919_c), EC 6.3.4.1, 6.3.5.2
   ATP + NH3 + XMP => PPi + AMP + 3 H+ + GMP  (cytosol)
   Genes: sag:SAG0967

36. Guanylate Kinase (rxn32176_c), EC 2.7.4.8
   GMP + ATP + H+ <=> GDP + ADP  (cytosol)
   Genes: sag:SAG0313

37. 5'-AMP nucleotidase (rxn30908_c), EC 3.1.3.5
   H2O + GMP <=> Phosphate + Guanosine  (cytosol)
   Genes: san:gbs1403 or llm:llmg_0192 or bih:BIP78_1623 or paee:R70331_06225

38. Guanosine ribohydrolase (rxn15229_c), EC 3.2.2.1
   H2O + Guanosine <=> Guanine + beta-D-Ribofuranose  (cytosol)
   Genes: sag:SAG0528

39. Deoxyguanosine:orthophosphate ribosyltransferase (rxn01446_c), EC 2.4.2.1, 2.4.2.4
   Guanine + deoxyribose-1-phosphate => Deoxyguanosine + Phosphate  (cytosol)
   Genes: san:gbs1253 or sag:SAG1178

40. Purine Nucleoside Phosphorylase (rxn30189_c), EC 2.4.2.1, 2.4.2.15
   Guanine + Ribose 1-phosphate => Guanosine + Phosphate  (cytosol)
   Genes: san:gbs1253 or sag:SAG1178

41. Diphosphate 5-Phospho-Alpha-D-Ribosyltransferase (rxn32386_c), EC 2.4.2.22, 2.4.2.7, 2.4.2.8
   PRPP + Guanine => PPi + H+ + GMP  (cytosol)
   Genes: sag:SAG1086 or sag:SAG1205 or sag:SAG0015 or jep:BW721_03230 or syf:Synpcc7942_2454

42. Inosine-5'-Phosphate:Nadp+ Oxidoreductase (Aminating) (rxn00837_c), EC 1.6.6.8, 1.7.1.7
   NADPH + 2 H+ + GMP => NADP + NH3 + IMP  (cytosol)
   Genes: san:gbs1154

43. 5'-AMP nucleotidase (rxn30907_c), EC 3.1.3.5, 3.1.3.99
   H2O + IMP <=> Phosphate + Inosine  (cytosol)
   Genes: san:gbs1403 or llm:llmg_0192 or bih:BIP78_1623 or paee:R70331_06225

44. Adenosine Deaminase (rxn31942_c), EC 3.5.4.4
   Adenosine + H2O + H+ <=> Inosine + NH3  (cytosol)
   Genes: sag:SAG0538

45. Inosinase (rxn37600_c), EC 3.2.2.1, 3.2.2.2
   H2O + Inosine <=> HYXN + beta-D-Ribofuranose  (cytosol)
   Genes: sag:SAG0528

46. Inosine:Phosphate Alpha-D-Ribosyltransferase (rxn01358_c), EC 2.4.2.1, 2.4.2.15
   HYXN + Ribose 1-phosphate => Phosphate + Inosine  (cytosol)
   Genes: san:gbs1253 or sag:SAG1178

47. Deoxyinosine:orthophosphate ribosyltransferase (rxn01985_c), EC 2.4.2.1, 2.4.2.4
   HYXN + deoxyribose-1-phosphate => Phosphate + Deoxyinosine  (cytosol)
   Genes: san:gbs1253 or sag:SAG1178

48. Deoxyadenosine Aminohydrolase (rxn32204_c), EC 3.5.4.4
   Deoxyadenosine + H2O + H+ <=> Deoxyinosine + NH3  (cytosol)
   Genes: sag:SAG0538

49. Hypoxanthine Phosphoribosyltransferase (rxn32969_c), EC 2.4.2.8
   PRPP + HYXN => PPi + H+ + IMP  (cytosol)
   Genes: sag:SAG0015

50. N-Ribosyladenine Ribohydrolase (rxn37586_c), EC 3.2.2.1, 3.2.2.7
   H2O + Adenosine <=> Adenine + beta-D-Ribofuranose  (cytosol)
   Genes: sag:SAG0528

51. Purine Nucleoside Phosphorylase (rxn30188_c), EC 2.4.2.1
   Phosphate + Adenosine <=> Adenine + Ribose 1-phosphate  (cytosol)
   Genes: san:gbs1253 or sag:SAG1178

52. Deoxyadenosine:orthophosphate ribosyltransferase (rxn01859_c), EC 2.4.2.1
   Adenine + deoxyribose-1-phosphate => Phosphate + Deoxyadenosine  (cytosol)
   Genes: san:gbs1253 or sag:SAG1178

53. ATP:deoxyadenosine 5'-phosphotransferase (rxn01508_c), EC 2.7.1.76
   ATP + Deoxyadenosine <=> ADP + H+ + dAMP  (cytosol)
   Genes: ldb:Ldb2196

54. 2'-Deoxyadenosine 5'-monophosphate phosphohydrolase (rxn33474_c), EC 3.1.3.5
   dAMP + H2O => Phosphate + Deoxyadenosine  (cytosol)
   Genes: san:gbs1403 or llm:llmg_0192 or bih:BIP78_1623 or paee:R70331_06225

55. ADENPRIBOSYLTRAN-RXN (rxn38024_c), EC 2.4.2.7, 2.4.2.8
   PRPP + Adenine => PPi + AMP + H+  (cytosol)
   Genes: sag:SAG1205 or sag:SAG0015 or syf:Synpcc7942_2454

56. GMP synthase (rxn38134_c), EC 6.3.5.2
   H2O + ATP + L-Glutamine + XMP => PPi + AMP + L-Glutamate + 3 H+ + GMP  (cytosol)
   Genes: sag:SAG0967

57. APS:ATP adenylyltransferase (rxn35431_c), EC 2.7.7.53
   APS + ATP => Sulfate + AppppA + H+  (cytosol)
   Genes: paeq:R50912_01205 or cef:CE0265

58. ADP:ATP adenylyltransferase (rxn35428_c), EC 2.7.7.53
   ATP + ADP => Phosphate + H+ + AppppA  (cytosol)
   Genes: paeq:R50912_01205 or cef:CE0265

59. AMP polynucleotidylexotransferase (rxn38266_c), EC 2.7.7.19, 2.7.7.48, 2.7.7.6
   PPi => ATP  (cytosol)
   Genes: sag:SAG0314 or sag:SAG0084 or coo:CCU_27490 or sag:SAG0160 or sag:SAG0161 or sags:SaSA20_0104

60. Gtp:Rna Guanylyltransferase (Dna-Directed) (rxn05846_c), EC 2.7.7.48, 2.7.7.6
   PPi => GTP  (cytosol)
   Genes: sag:SAG0314 or sag:SAG0084 or coo:CCU_27490 or sag:SAG0160 or sag:SAG0161 or sags:SaSA20_0104

61. 3.6.4.9-RXN (rxn38233_c), EC 3.6.1.15, 3.6.1.3, 3.6.1.5
   H2O + ATP => ADP + Phosphate + H+  (cytosol)
   Genes: saf:SULAZ_1426 or sag:SAG0385 or gfo:GFO_1184

62. 5-carboxyamino-1-(5-phospho-D-ribosyl)imidazole carboxymutase (rxn05115_c), EC 5.4.99.18
   5'-Phosphoribosyl-4-carboxy-5-aminoimidazole => H+ + 5-phosphoribosyl-5-carboxyaminoimidazole  (cytosol)
   Genes: san:gbs0043

63. Adp-Ribose Pyrophosphatase (rxn28560_c), EC 3.6.1.-, 3.6.1.13, 3.6.1.21
   ADPribose + H2O => AMP + 2 H+ + ribose-5-phosphate  (cytosol)
   Genes: sag:SAG1537 or sula:BFU36_10370

64. ATP:IDP phosphotransferase (rxn33573_c), EC 2.7.4.6
   IDP + ATP <=> ITP + ADP  (cytosol)
   Genes: san:ndk

65. Inosine 5'-triphosphate pyrophosphohydrolase (rxn32148_c), EC 3.6.1.-, 3.6.1.19, 3.6.1.8
   H2O + ITP => PPi + 2 H+ + IMP  (cytosol)
   Genes: ntr:B0W44_04475 or sag:SAG1599

66. ATP:ADP phosphatransferase (rxn14393_c)
   =>
   Genes: san:ndk Closed in the default model.

67. Gdp Phosphotransferase (rxn33024_c), EC 2.7.4.6
   ATP + GDP <=> ADP + GTP  (cytosol)
   Genes: san:ndk

68. Atp:Didp Phosphotransferase (rxn02517_c), EC 2.7.4.6
   dIDP + ATP <=> dITP + ADP  (cytosol)
   Genes: san:ndk

69. 2'-Deoxyinosine-5'-triphosphate pyrophosphohydrolase (rxn02518_c), EC 3.6.1.-, 3.6.1.19
   H2O + dITP => dIMP + PPi + 2 H+  (cytosol)
   Genes: ntr:B0W44_04475 or sag:SAG1599

70. Glutamine Ribosylpyrophosphate 5-Phosphate Amidotransferase (rxn28100_c), EC 2.4.2.14
   H2O + L-Glutamine + PRPP => 5-Phosphoribosylamine + PPi + L-Glutamate + H+  (cytosol)
   Genes: san:gbs0025

71. Phosphoribosylglycinamide Synthetase (rxn27916_c), EC 6.3.4.13
   ATP + Glycine + 5-Phosphoribosylamine => GAR + ADP + Phosphate + H+  (cytosol)
   Genes: san:gbs0042

72. ATP:carbamate phosphotransferase (rxn37674_c), EC 2.7.2.2
   ADP + 2 H+ + Carbamoylphosphate => ATP + CO2 + NH3  (cytosol)
   Genes: sag:SAG2125 or sag:SAG2167

73. Gtp Diphosphokinase (rxn33193_c), EC 2.7.6.5
   ATP + GTP <=> Guanosine 5'-triphosphate,3'-diphosphate + AMP + 2 H+  (cytosol)
   Genes: lai:LAC30SC_07970 or san:gbs1399 or sag:SAG1095 or sag:SAG1940

74. Guanosine-5'-Triphosphate,3'-Diphosphate Pyrophosphatase (rxn33412_c), EC 3.6.1.11, 3.6.1.40
   H2O + Guanosine 5'-triphosphate,3'-diphosphate => Phosphate + H+ + Guanosine 3',5'-bis(diphosphate)  (cytosol)
   Genes: tav:G4V39_10830

75. Guanosine-3',5'-bis(diphosphate) 3'-pyrophosphohydrolase (rxn33062_c), EC 3.1.7.2
   Guanosine 3',5'-bis(diphosphate) + H2O => PPi + GDP  (cytosol)
   Genes: sag:SAG1940

76. 5'-Nucleotidase (rxn31973_c), EC 3.1.3.5
   H2O + AMP => Phosphate + Adenosine  (cytosol)
   Genes: san:gbs1403 or llm:llmg_0192 or bih:BIP78_1623 or paee:R70331_06225

77. XTP pyrophosphohydrolase (rxn01962_c), EC 3.6.1.-, 3.6.1.19, 3.6.1.66
   XTP + H2O => PPi + 2 H+ + XMP  (cytosol)
   Genes: ntr:B0W44_04475 or sag:SAG1599

78. GTP diphosphohydrolase (diphosphate-forming) (rxn33568_c), EC 3.6.1.19, 3.6.1.8
   H2O + GTP => PPi + 2 H+ + GMP  (cytosol)
   Genes: ntr:B0W44_04475 or sag:SAG1599

79. Adenylokinase (rxn27685_c), EC 2.7.4.3
   ATP + AMP + H+ <=> 2 ADP  (cytosol)
   Genes: sag:SAG0079

80. Sulfate Adenylyltransferase (rxn33490_c), EC 2.7.7.4
   PPi + APS => ATP + Sulfate  (cytosol)
   Genes: mym:A176_004709 or gur:Gura_3828 or fer:FNB15_04195 or xau:Xaut_1400 or cfm:BJL90_12025

81. Adenylylsulfate Kinase (rxn27688_c), EC 2.7.1.25
   ATP + APS <=> ADP + 3-phosphoadenylylsulfate + H+  (cytosol)
   Genes: mym:A176_004709 or gur:Gura_3828 or fer:FNB15_04195 or xau:Xaut_1400 or cfm:BJL90_12025

82. Urate,Nadh:Oxygen Oxidoreductase (5-Hydroxyisourate Forming) (rxn16356_c), EC 1.14.13.113
   Urate + NADH + O2 + H+ => 5-Hydroxyisourate + H2O + NAD  (cytosol)
   Genes: kgy:EHF36_08190

83. 1-(5'-Phosphoribosyl)-5-Amino-4-Imidazolecarboxamide:Pyrophosphate Phosphoribosyltransferase (rxn03039_c), EC 2.4.2.7
   5-Amino-4-imidazolecarboxyamide + PRPP => AICAR + PPi + H+  (cytosol)
   Genes: sag:SAG1205 or syf:Synpcc7942_2454

84. 2',3'-Cyclic GMP 3'-nucleotidohydrolase (rxn19339_c), EC 3.1.4.16
   2',3'-Cyclic GMP + H2O <=> Gp + H+  (cytosol)
   Genes: sag:SAG1941

85. 3'-nucleotidase (GMP) (rxn17765_c), EC 3.1.3.6
   H2O + Gp => Phosphate + Guanosine  (cytosol)
   Genes: sag:SAG1941

86. 2',3'-Cyclic AMP 3'-nucleotidohydrolase (rxn19338_c), EC 3.1.4.16
   2',3'-Cyclic AMP + H2O <=> 3'-AMP + H+  (cytosol)
   Genes: sag:SAG1941

87. 3'-Adenosine monophosphate phosphohydrolase (rxn17763_c), EC 3.1.3.6
   H2O + 3'-AMP => Phosphate + Adenosine  (cytosol)
   Genes: sag:SAG1941

Genes: san:gbs1794, sag:SAG0002, san:gbs1625, san:gbs1312, sag:SAG0389, sag:SAG0828, rrs:RoseRS_1899, ote:Oter_4573, sag:SAG1911, rbar:AWN76_001780, sag:SAG0787, epo:Epro_0972, sag:SAG0939, san:gbs0024, san:gbs0044, sag:SAG0030, sag:SAG0313, san:gbs0453, san:gbs0837, abi:Aboo_1160, sag:SAG0818, san:gbs0455, jpo:G7058_09485, sdq:SDSE167_0266, san:pnpA, cso:CLS_37830, sag:SAG1818, dfl:DFE_0830, moc:BB934_28650, arp:NIES39_E02730, ter:Tery_3412, mtun:MTUNDRAET4_3141, rga:RGR602_CH00817, lfs:HFV01_24045, bof:FQV39_14950, aba:Acid345_2395, san:gbs0023, paeq:R50912_01205, cef:CE0265, sag:SAG0314, sag:SAG0084, coo:CCU_27490, sag:SAG0160, sag:SAG0161, sags:SaSA20_0104, saf:SULAZ_1426, sag:SAG0385, gfo:GFO_1184, san:gbs0043, sag:SAG0538, sag:SAG1537, sula:BFU36_10370, mvu:Metvu_1243, sag:SAG2159, acf:AciM339_0729, san:ndk, san:gbs1253, sag:SAG1178, san:gbs0025, sag:SAG2125, sag:SAG2167, lai:LAC30SC_07970, san:gbs1399, sag:SAG1095, sag:SAG1940, san:gbs1403, llm:llmg_0192, bih:BIP78_1623, paee:R70331_06225, san:gbs0047, sag:SAG0967, san:gbs0042, ntr:B0W44_04475, sag:SAG1599, sag:SAG0079, san:gbs0027, sag:SAG1086, sag:SAG0015, jep:BW721_03230, sag:SAG1205, syf:Synpcc7942_2454, cst:CLOST_2257, san:gbs1154, sag:SAG0528, mym:A176_004709, gur:Gura_3828, fer:FNB15_04195, xau:Xaut_1400, cfm:BJL90_12025, san:gbs0026, bpro:PMF13cell1_05378, ldb:Ldb2196, san:gbs0931, kgy:EHF36_08190, tav:G4V39_10830, sag:SAG1941